Pentose phosphate pathway - Rhodococcus sp. M8
KEGG pathway rhmm00030
Organism: Rhodococcus sp. M8 (Prokaryotes > Bacteria > Actinomycetota > Rhodococcus)
Genes are placed on KEGG's reference pathway by orthology. The organism may not use every step.
Only part of this genome's gene assignments is listed here.
Class: Metabolism > Carbohydrate metabolism

Pentose phosphate pathway, non-oxidative phase, fructose-6P => ribose-5P (module M00007, complete in this genome):
1) D-Fructose 6-phosphate + D-Glyceraldehyde 3-phosphate <=> D-Erythrose 4-phosphate + D-Xylulose 5-phosphate (R01067, EC 2.2.1.1). Catalysed by transketolase: ISO16_02965.
2) D-Erythrose 4-phosphate + D-Fructose 6-phosphate <=> Sedoheptulose 7-phosphate + D-Glyceraldehyde 3-phosphate. Sedoheptulose 7-phosphate + D-Glyceraldehyde 3-phosphate <=> D-Erythrose 4-phosphate + D-Fructose 6-phosphate (R08575, EC 2.2.1.2). Catalysed by transaldolase: tal (ISO16_02960).
3) Sedoheptulose 7-phosphate + D-Glyceraldehyde 3-phosphate <=> D-Ribose 5-phosphate + D-Xylulose 5-phosphate (R01641, EC 2.2.1.1). Catalysed by transketolase: ISO16_02965.
4) D-Xylulose 5-phosphate <=> D-Ribulose 5-phosphate. Reaction R01529.
5) D-Ribulose 5-phosphate <=> D-Ribose 5-phosphate. Reaction R01056.

Entner-Doudoroff pathway, glucose-6P => glyceraldehyde-3P + pyruvate (module M00008, complete in this genome):
1) beta-D-Glucose 6-phosphate => D-Glucono-1,5-lactone 6-phosphate. Reaction R02736.
2) D-Glucono-1,5-lactone 6-phosphate => 6-Phospho-D-gluconate. D-Glucono-1,5-lactone 6-phosphate + H2O <=> 6-Phospho-D-gluconate (R02035, EC 3.1.1.31). Catalysed by 6-phosphogluconolactonase: pgl (ISO16_02945).
3) 6-Phospho-D-gluconate => 2-Dehydro-3-deoxy-6-phospho-D-gluconate. Reaction R02036.
4) 2-Dehydro-3-deoxy-6-phospho-D-gluconate <=> D-Glyceraldehyde 3-phosphate + Pyruvate (R05605, EC 4.1.2.14). Catalysed by 2-dehydro-3-deoxyphosphogluconate aldolase / (4S)-4-hydroxy-2-oxoglutarate aldolase: eda (ISO16_15820).

Pentose phosphate pathway (Pentose phosphate cycle) (module M00004, partly present):
1) beta-D-Glucose 6-phosphate => D-Glucono-1,5-lactone 6-phosphate. Reaction R02736 or R10907.
2) D-Glucono-1,5-lactone 6-phosphate => 6-Phospho-D-gluconate. Reaction R02035 (pgl), as in step 2 of module M00008.
3) 6-Phospho-D-gluconate => D-Ribulose 5-phosphate. 6-Phospho-D-gluconate + NADP+ <=> D-Ribulose 5-phosphate + CO2 + NADPH + H+ (R01528, EC 1.1.1.44). Catalysed by 6-phosphogluconate dehydrogenase: gndA (ISO16_03705). Alternatively: 6-Phospho-D-gluconate + NAD+ <=> D-Ribulose 5-phosphate + CO2 + NADH + H+ (R10221, EC 1.1.1.343). Catalysed by 6-phosphogluconate dehydrogenase: gndA.
4) D-Ribulose 5-phosphate <=> D-Xylulose 5-phosphate. Reaction R01529.
5) From the product of step 3: D-Ribulose 5-phosphate <=> D-Ribose 5-phosphate. Reaction R01056.
6) D-Ribose 5-phosphate + D-Xylulose 5-phosphate <=> Sedoheptulose 7-phosphate + D-Glyceraldehyde 3-phosphate. Reaction R01641 (ISO16_02965), as in step 3 of module M00007.
7) Sedoheptulose 7-phosphate + D-Glyceraldehyde 3-phosphate <=> D-Erythrose 4-phosphate + D-Fructose 6-phosphate. Reaction R08575 (tal), as in step 2 of module M00007.
8) D-Erythrose 4-phosphate + D-Xylulose 5-phosphate <=> D-Fructose 6-phosphate + D-Glyceraldehyde 3-phosphate. Reaction R01067 (ISO16_02965), as in step 1 of module M00007.
9) D-Fructose 6-phosphate <=> alpha-D-Glucose 6-phosphate. alpha-D-Glucose 6-phosphate <=> D-Fructose 6-phosphate (R13199, EC 5.3.1.9). Catalysed by glucose-6-phosphate isomerase: pgi (ISO16_14970), pgi (ISO16_24235).
10) alpha-D-Glucose 6-phosphate <=> beta-D-Glucose 6-phosphate (R02739, EC 5.3.1.9). Catalysed by glucose-6-phosphate isomerase: pgi.

Further reactions:
  D-Fructose 1,6-bisphosphate <=> D-Glyceraldehyde 3-phosphate. D-Fructose 1,6-bisphosphate <=> Glycerone phosphate + D-Glyceraldehyde 3-phosphate (R01068, EC 4.1.2.13). Catalysed by fructose-bisphosphate aldolase, class II: fbaA (ISO16_10255).
  D-Fructose 1,6-bisphosphate => D-Fructose 6-phosphate. D-Fructose 1,6-bisphosphate + H2O <=> D-Fructose 6-phosphate + Orthophosphate (R00762, EC 3.1.3.11). Catalysed by fructose-1,6-bisphosphatase II: glpX (ISO16_25325).
  alpha-D-Glucose 6-phosphate <=> beta-D-Fructose 6-phosphate (R02740, EC 5.3.1.9). Catalysed by glucose-6-phosphate isomerase: pgi.
  beta-D-Glucose <=> D-Glucono-1,5-lactone. beta-D-Glucose + NAD+ <=> D-Glucono-1,5-lactone + NADH + H+ (R01520, EC 1.1.1.47). Catalysed by glucose 1-dehydrogenase: ISO16_13865, ISO16_14180.
  beta-D-Glucose <=> D-Glucono-1,5-lactone. beta-D-Glucose + NADP+ <=> D-Glucono-1,5-lactone + NADPH + H+ (R01521, EC 1.1.1.47). Catalysed by glucose 1-dehydrogenase: ISO16_13865, ISO16_14180.

Modules complete in this genome:
  Pentose phosphate pathway, non-oxidative phase, fructose-6P => ribose-5P (M00007)
  Entner-Doudoroff pathway, glucose-6P => glyceraldehyde-3P + pyruvate (M00008)
